Pathway: Metabolic pathways - Draconibacterium halophilum (part 1 of 4)
KEGG pathway drc01100
Organism: Draconibacterium halophilum (Prokaryotes > Bacteria > Bacteroidota > Draconibacterium)
The steps and any description are KEGG's general ones. This genome's genes are matched to them by orthology.
Only part of this genome's gene assignments is listed here.
Class: Pathway map

[Fatty acid biosynthesis, elongation (module M00083, complete in this genome)]
1) Acetyl-[acyl-carrier protein] + Malonyl-[acyl-carrier protein] <=> Acetoacetyl-[acp]. Acetyl-[acyl-carrier protein] + Malonyl-[acyl-carrier protein] <=> Acetoacetyl-[acp] + CO2 + Acyl-carrier protein (R04355, EC 2.3.1.179). Catalysed by 3-oxoacyl-[acyl-carrier-protein] synthase II: fabF (G0Q07_14505), fabF (G0Q07_18465).
2) Acetoacetyl-[acp] <=> (3R)-3-Hydroxybutanoyl-[acyl-carrier protein]. Reaction R04533.
3) (3R)-3-Hydroxybutanoyl-[acyl-carrier protein] <=> But-2-enoyl-[acyl-carrier protein]. (3R)-3-Hydroxybutanoyl-[acyl-carrier protein] <=> But-2-enoyl-[acyl-carrier protein] + H2O (R04428, EC 4.2.1.59). Catalysed by UDP-3-O-[3-hydroxymyristoyl] N-acetylglucosamine deacetylase / 3-hydroxyacyl-[acyl-carrier-protein] dehydratase: G0Q07_04265.
4) But-2-enoyl-[acyl-carrier protein] <=> Butyryl-[acp]. Reaction R04429 or R04430.
5) Butyryl-[acp] + Malonyl-[acyl-carrier protein] <=> 3-Oxohexanoyl-[acp]. Butyryl-[acp] + Malonyl-[acyl-carrier protein] <=> 3-Oxohexanoyl-[acp] + CO2 + Acyl-carrier protein (R04952, EC 2.3.1.179). Catalysed by 3-oxoacyl-[acyl-carrier-protein] synthase II: fabF.
6) 3-Oxohexanoyl-[acp] <=> (3R)-3-Hydroxyhexanoyl-[acyl-carrier protein]. Reaction R04953.
7) (3R)-3-Hydroxyhexanoyl-[acyl-carrier protein] <=> trans-Hex-2-enoyl-[acp]. (3R)-3-Hydroxyhexanoyl-[acyl-carrier protein] <=> trans-Hex-2-enoyl-[acp] + H2O (R04954, EC 4.2.1.59). Catalysed by UDP-3-O-[3-hydroxymyristoyl] N-acetylglucosamine deacetylase / 3-hydroxyacyl-[acyl-carrier-protein] dehydratase: G0Q07_04265.
8) trans-Hex-2-enoyl-[acp] <=> Hexanoyl-[acp]. Reaction R04955 or R04956.
9) Hexanoyl-[acp] + Malonyl-[acyl-carrier protein] <=> 3-Oxooctanoyl-[acp]. Hexanoyl-[acp] + Malonyl-[acyl-carrier protein] <=> 3-Oxooctanoyl-[acp] + CO2 + Acyl-carrier protein (R04957, EC 2.3.1.179). Catalysed by 3-oxoacyl-[acyl-carrier-protein] synthase II: fabF.
10) 3-Oxooctanoyl-[acp] <=> (3R)-3-Hydroxyoctanoyl-[acyl-carrier protein]. Reaction R04536.
11) (3R)-3-Hydroxyoctanoyl-[acyl-carrier protein] <=> trans-Oct-2-enoyl-[acp]. (3R)-3-Hydroxyoctanoyl-[acyl-carrier protein] <=> trans-Oct-2-enoyl-[acp] + H2O (R04537, EC 4.2.1.59). Catalysed by UDP-3-O-[3-hydroxymyristoyl] N-acetylglucosamine deacetylase / 3-hydroxyacyl-[acyl-carrier-protein] dehydratase: G0Q07_04265.
12) trans-Oct-2-enoyl-[acp] <=> Octanoyl-[acp]. Reaction R04958 or R04959.
13) Octanoyl-[acp] + Malonyl-[acyl-carrier protein] <=> 3-Oxodecanoyl-[acp]. Octanoyl-[acp] + Malonyl-[acyl-carrier protein] <=> 3-Oxodecanoyl-[acp] + CO2 + Acyl-carrier protein (R04960, EC 2.3.1.179). Catalysed by 3-oxoacyl-[acyl-carrier-protein] synthase II: fabF.
14) 3-Oxodecanoyl-[acp] <=> (3R)-3-Hydroxydecanoyl-[acyl-carrier protein]. Reaction R04534.
15) (3R)-3-Hydroxydecanoyl-[acyl-carrier protein] <=> trans-Dec-2-enoyl-[acp]. (3R)-3-Hydroxydecanoyl-[acyl-carrier protein] <=> trans-Dec-2-enoyl-[acp] + H2O (R04535, EC 4.2.1.59). Catalysed by UDP-3-O-[3-hydroxymyristoyl] N-acetylglucosamine deacetylase / 3-hydroxyacyl-[acyl-carrier-protein] dehydratase: G0Q07_04265.
16) trans-Dec-2-enoyl-[acp] <=> Decanoyl-[acp]. Reaction R04961 or R04962.
17) Decanoyl-[acp] + Malonyl-[acyl-carrier protein] <=> 3-Oxododecanoyl-[acp]. Decanoyl-[acp] + Malonyl-[acyl-carrier protein] <=> 3-Oxododecanoyl-[acp] + CO2 + Acyl-carrier protein (R04963, EC 2.3.1.179). Catalysed by 3-oxoacyl-[acyl-carrier-protein] synthase II: fabF.
18) 3-Oxododecanoyl-[acp] <=> (3R)-3-Hydroxydodecanoyl-[acyl-carrier protein]. Reaction R04964.
19) (3R)-3-Hydroxydodecanoyl-[acyl-carrier protein] <=> trans-Dodec-2-enoyl-[acp]. (3R)-3-Hydroxydodecanoyl-[acyl-carrier protein] <=> trans-Dodec-2-enoyl-[acp] + H2O (R04965, EC 4.2.1.59). Catalysed by UDP-3-O-[3-hydroxymyristoyl] N-acetylglucosamine deacetylase / 3-hydroxyacyl-[acyl-carrier-protein] dehydratase: G0Q07_04265.
20) trans-Dodec-2-enoyl-[acp] <=> Dodecanoyl-[acyl-carrier protein]. Reaction R04724 or R04725.
21) Dodecanoyl-[acyl-carrier protein] + Malonyl-[acyl-carrier protein] <=> 3-Oxotetradecanoyl-[acp]. Dodecanoyl-[acyl-carrier protein] + Malonyl-[acyl-carrier protein] <=> 3-Oxotetradecanoyl-[acp] + CO2 + Acyl-carrier protein (R04726, EC 2.3.1.179). Catalysed by 3-oxoacyl-[acyl-carrier-protein] synthase II: fabF.
22) 3-Oxotetradecanoyl-[acp] <=> (3R)-3-Hydroxytetradecanoyl-[acyl-carrier protein]. Reaction R04566.
23) (3R)-3-Hydroxytetradecanoyl-[acyl-carrier protein] <=> trans-Tetradec-2-enoyl-[acp]. (3R)-3-Hydroxytetradecanoyl-[acyl-carrier protein] <=> trans-Tetradec-2-enoyl-[acp] + H2O (R04568, EC 4.2.1.59). Catalysed by UDP-3-O-[3-hydroxymyristoyl] N-acetylglucosamine deacetylase / 3-hydroxyacyl-[acyl-carrier-protein] dehydratase: G0Q07_04265.
24) trans-Tetradec-2-enoyl-[acp] <=> Tetradecanoyl-[acp]. Reaction R04966 or R04967.
25) Tetradecanoyl-[acp] + Malonyl-[acyl-carrier protein] <=> 3-Oxohexadecanoyl-[acp]. Tetradecanoyl-[acp] + Malonyl-[acyl-carrier protein] <=> 3-Oxohexadecanoyl-[acp] + CO2 + Acyl-carrier protein (R04968, EC 2.3.1.179). Catalysed by 3-oxoacyl-[acyl-carrier-protein] synthase II: fabF.
26) 3-Oxohexadecanoyl-[acp] <=> (3R)-3-Hydroxypalmitoyl-[acyl-carrier protein]. Reaction R04543.
27) (3R)-3-Hydroxypalmitoyl-[acyl-carrier protein] <=> trans-Hexadec-2-enoyl-[acp]. (3R)-3-Hydroxypalmitoyl-[acyl-carrier protein] <=> trans-Hexadec-2-enoyl-[acp] + H2O (R04544, EC 4.2.1.59). Catalysed by UDP-3-O-[3-hydroxymyristoyl] N-acetylglucosamine deacetylase / 3-hydroxyacyl-[acyl-carrier-protein] dehydratase: G0Q07_04265.
28) trans-Hexadec-2-enoyl-[acp] <=> Hexadecanoyl-[acp]. Reaction R04969 or R04970.

[Valine/isoleucine biosynthesis, pyruvate => valine / 2-oxobutanoate => isoleucine (module M00019, complete in this genome)]
1) Pyruvate <=> (S)-2-Acetolactate. (S)-2-Acetolactate + CO2 <=> 2 Pyruvate (R00226, EC 2.2.1.6). Catalysed by acetolactate synthase I/III small subunit: ilvN (G0Q07_09075).
2) (S)-2-Acetolactate <=> 3-Hydroxy-3-methyl-2-oxobutanoic acid (R05071, EC 1.1.1.86). Catalysed by ketol-acid reductoisomerase: ilvC (G0Q07_09635).
3) 3-Hydroxy-3-methyl-2-oxobutanoic acid => (R)-2,3-Dihydroxy-3-methylbutanoate. (R)-2,3-Dihydroxy-3-methylbutanoate + NADP+ <=> 3-Hydroxy-3-methyl-2-oxobutanoic acid + NADPH + H+ (R04440, EC 1.1.1.86). Catalysed by ketol-acid reductoisomerase: ilvC.
Alternative to steps 2-3: (S)-2-Acetolactate => (R)-2,3-Dihydroxy-3-methylbutanoate. (R)-2,3-Dihydroxy-3-methylbutanoate + NADP+ <=> (S)-2-Acetolactate + NADPH + H+ (R04439, EC 1.1.1.86). Catalysed by ketol-acid reductoisomerase: ilvC.
4) (R)-2,3-Dihydroxy-3-methylbutanoate <=> 3-Methyl-2-oxobutanoic acid. (R)-2,3-Dihydroxy-3-methylbutanoate <=> 3-Methyl-2-oxobutanoic acid + H2O (R04441, EC 4.2.1.9). Catalysed by dihydroxy-acid dehydratase: ilvD (G0Q07_09085).
5) 3-Methyl-2-oxobutanoic acid <=> L-Valine. Reaction R01214.
6) New starting compound: 2-Oxobutanoate <=> (S)-2-Aceto-2-hydroxybutanoate. Pyruvate + 2-Oxobutanoate <=> (S)-2-Aceto-2-hydroxybutanoate + CO2 (R08648, EC 2.2.1.6). Catalysed by acetolactate synthase I/III small subunit: ilvN.
7) (S)-2-Aceto-2-hydroxybutanoate <=> (R)-3-Hydroxy-3-methyl-2-oxopentanoate (R05069, EC 1.1.1.86). Catalysed by ketol-acid reductoisomerase: ilvC.
8) (R)-3-Hydroxy-3-methyl-2-oxopentanoate => (R)-2,3-Dihydroxy-3-methylpentanoate. (R)-2,3-Dihydroxy-3-methylpentanoate + NADP+ <=> (R)-3-Hydroxy-3-methyl-2-oxopentanoate + NADPH + H+ (R05068, EC 1.1.1.86). Catalysed by ketol-acid reductoisomerase: ilvC.
9) (R)-2,3-Dihydroxy-3-methylpentanoate <=> (S)-3-Methyl-2-oxopentanoic acid. (R)-2,3-Dihydroxy-3-methylpentanoate <=> (S)-3-Methyl-2-oxopentanoic acid + H2O (R05070, EC 4.2.1.9). Catalysed by dihydroxy-acid dehydratase: ilvD.
10) (S)-3-Methyl-2-oxopentanoic acid <=> L-Isoleucine. Reaction R02199.

[Glycolysis (Embden-Meyerhof pathway), glucose => pyruvate (module M00001, complete in this genome)]
1) alpha-D-Glucose <=> alpha-D-Glucose 6-phosphate. ATP + alpha-D-Glucose <=> ADP + alpha-D-Glucose 6-phosphate (R01786, EC 2.7.1.1). Catalysed by hexokinase: G0Q07_18530.
2) alpha-D-Glucose 6-phosphate <=> D-Fructose 6-phosphate (R13199, EC 5.3.1.9). Catalysed by glucose-6-phosphate isomerase: pgi (G0Q07_05465).
3) D-Fructose 6-phosphate <=> D-Fructose 1,6-bisphosphate. ATP + D-Fructose 6-phosphate <=> ADP + D-Fructose 1,6-bisphosphate (R00756, EC 2.7.1.11). Catalysed by ATP-dependent phosphofructokinase / diphosphate-dependent phosphofructokinase: G0Q07_05925.
4) D-Fructose 1,6-bisphosphate <=> Glycerone phosphate + D-Glyceraldehyde 3-phosphate (R01068, EC 4.1.2.13). Catalysed by fructose-bisphosphate aldolase, class II: fbaA (G0Q07_02200).
5) Glycerone phosphate <=> D-Glyceraldehyde 3-phosphate. D-Glyceraldehyde 3-phosphate <=> Glycerone phosphate (R01015, EC 5.3.1.1). Catalysed by triosephosphate isomerase (TIM): G0Q07_09540.
6) D-Glyceraldehyde 3-phosphate <=> 3-Phospho-D-glyceroyl phosphate. D-Glyceraldehyde 3-phosphate + Orthophosphate + NAD+ <=> 3-Phospho-D-glyceroyl phosphate + NADH + H+ (R01061, EC 1.2.1.12). Catalysed by glyceraldehyde 3-phosphate dehydrogenase (phosphorylating): gap (G0Q07_17625).
7) 3-Phospho-D-glyceroyl phosphate <=> 3-Phospho-D-glycerate. Reaction R01512.
8) 3-Phospho-D-glycerate <=> 2-Phospho-D-glycerate. 2-Phospho-D-glycerate <=> 3-Phospho-D-glycerate (R01518, EC 5.4.2.11). Catalysed by 2,3-bisphosphoglycerate-dependent phosphoglycerate mutase: G0Q07_07485.
9) 2-Phospho-D-glycerate <=> Phosphoenolpyruvate. 2-Phospho-D-glycerate <=> Phosphoenolpyruvate + H2O (R00658, EC 4.2.1.11). Catalysed by enolase 1/2/3: eno (G0Q07_12585).
10) Phosphoenolpyruvate <=> Pyruvate. ATP + Pyruvate <=> ADP + Phosphoenolpyruvate (R00200, EC 2.7.1.40). Catalysed by pyruvate kinase: pyk (G0Q07_12610).

[Cobalamin biosynthesis, cobyrinate a,c-diamide => cobalamin (module M00122, complete in this genome)]
1) Cob(II)yrinate a,c diamide <=> Adenosyl cobyrinate a,c diamide. Reaction R12184.
2) Adenosyl cobyrinate a,c diamide <=> Adenosyl cobyrinate hexaamide. Reaction R05225.
3) Adenosyl cobyrinate hexaamide <=> Adenosyl cobinamide. ATP + Adenosyl cobyrinate hexaamide + (R)-1-Aminopropan-2-ol <=> ADP + Orthophosphate + Adenosyl cobinamide (R07302, EC 6.3.1.10). Catalysed by adenosylcobinamide-phosphate synthase: cobD (G0Q07_15295).
4) Adenosyl cobinamide <=> Adenosyl cobinamide phosphate. Adenosyl cobinamide + ATP <=> Adenosyl cobinamide phosphate + ADP (R05221, EC 2.7.1.156). Catalysed by adenosylcobinamide kinase / adenosylcobinamide-phosphate guanylyltransferase: cobU (G0Q07_15325). Alternatively: Adenosyl cobinamide + GTP <=> Adenosyl cobinamide phosphate + GDP (R06558, EC 2.7.1.156). Catalysed by adenosylcobinamide kinase / adenosylcobinamide-phosphate guanylyltransferase: cobU.
Alternative to steps 3-4: Adenosyl cobyrinate hexaamide <=> Adenosyl cobinamide phosphate. Adenosyl cobyrinate hexaamide + D-1-Aminopropan-2-ol O-phosphate + ATP <=> Adenosyl cobinamide phosphate + ADP + Orthophosphate (R06529, EC 6.3.1.10). Catalysed by adenosylcobinamide-phosphate synthase: cobD.
5) Adenosyl cobinamide phosphate <=> Adenosine-GDP-cobinamide. Adenosyl cobinamide phosphate + GTP <=> Adenosine-GDP-cobinamide + Diphosphate (R05222, EC 2.7.7.62). Catalysed by adenosylcobinamide kinase / adenosylcobinamide-phosphate guanylyltransferase: cobU.
6) New starting compound: Dimethylbenzimidazole <=> N1-(5-Phospho-alpha-D-ribosyl)-5,6-dimethylbenzimidazole. Nicotinate D-ribonucleotide + Dimethylbenzimidazole <=> Nicotinate + N1-(5-Phospho-alpha-D-ribosyl)-5,6-dimethylbenzimidazole + H+ (R04148, EC 2.4.2.21). Catalysed by nicotinate-nucleotide--dimethylbenzimidazole phosphoribosyltransferase: cobT (G0Q07_15320).
7) N1-(5-Phospho-alpha-D-ribosyl)-5,6-dimethylbenzimidazole <=> alpha-Ribazole. N1-(5-Phospho-alpha-D-ribosyl)-5,6-dimethylbenzimidazole + H2O <=> alpha-Ribazole + Orthophosphate (R04594, EC 3.1.3.73). Catalysed by alpha-ribazole phosphatase: cobC (G0Q07_15305).
8) Adenosine-GDP-cobinamide + alpha-Ribazole <=> Cobamide coenzyme. Reaction R05223.

[Lysine biosynthesis, DAP aminotransferase pathway, aspartate => lysine (module M00527, complete in this genome)]
1) L-Aspartate <=> 4-Phospho-L-aspartate. ATP + L-Aspartate <=> ADP + 4-Phospho-L-aspartate (R00480, EC 2.7.2.4). Catalysed by aspartate kinase: G0Q07_04535.
2) 4-Phospho-L-aspartate <=> L-Aspartate 4-semialdehyde. Reaction R02291.
3) L-Aspartate 4-semialdehyde <=> (2S,4S)-4-Hydroxy-2,3,4,5-tetrahydrodipicolinate. Reaction R10147.
4) (2S,4S)-4-Hydroxy-2,3,4,5-tetrahydrodipicolinate <=> 2,3,4,5-Tetrahydrodipicolinate. 2,3,4,5-Tetrahydrodipicolinate + NAD+ + H2O <=> (2S,4S)-4-Hydroxy-2,3,4,5-tetrahydrodipicolinate + NADH + H+ (R04198, EC 1.17.1.8). Catalysed by 4-hydroxy-tetrahydrodipicolinate reductase: dapB (G0Q07_13700). Alternatively: 2,3,4,5-Tetrahydrodipicolinate + NADP+ + H2O <=> (2S,4S)-4-Hydroxy-2,3,4,5-tetrahydrodipicolinate + NADPH + H+ (R04199, EC 1.17.1.8). Catalysed by 4-hydroxy-tetrahydrodipicolinate reductase: dapB.
5) 2,3,4,5-Tetrahydrodipicolinate <=> LL-2,6-Diaminoheptanedioate. Reaction R07613.
6) LL-2,6-Diaminoheptanedioate <=> meso-2,6-Diaminoheptanedioate (R02735, EC 5.1.1.7). Catalysed by diaminopimelate epimerase: G0Q07_03910.
7) meso-2,6-Diaminoheptanedioate <=> L-Lysine. meso-2,6-Diaminoheptanedioate <=> L-Lysine + CO2 (R00451, EC 4.1.1.20). Catalysed by diaminopimelate decarboxylase: lysA (G0Q07_03620).

[Pentose phosphate pathway, oxidative phase, glucose-6P => ribulose-5P (module M00006, complete in this genome)]
1) beta-D-Glucose 6-phosphate <=> D-Glucono-1,5-lactone 6-phosphate. beta-D-Glucose 6-phosphate + NADP+ <=> D-Glucono-1,5-lactone 6-phosphate + NADPH + H+ (R02736, EC 1.1.1.363, 1.1.1.49). Catalysed by glucose-6-phosphate 1-dehydrogenase: zwf (G0Q07_15110), zwf (G0Q07_15780). Alternatively: beta-D-Glucose 6-phosphate + NAD+ <=> D-Glucono-1,5-lactone 6-phosphate + NADH + H+ (R10907, EC 1.1.1.363). Catalysed by glucose-6-phosphate 1-dehydrogenase: zwf.
2) D-Glucono-1,5-lactone 6-phosphate <=> 6-Phospho-D-gluconate. D-Glucono-1,5-lactone 6-phosphate + H2O <=> 6-Phospho-D-gluconate (R02035, EC 3.1.1.31). Catalysed by 6-phosphogluconolactonase: pgl (G0Q07_15115); 6-phosphogluconolactonase: G0Q07_07280.
3) 6-Phospho-D-gluconate <=> D-Ribulose 5-phosphate. 6-Phospho-D-gluconate + NADP+ <=> D-Ribulose 5-phosphate + CO2 + NADPH + H+ (R01528, EC 1.1.1.44). Catalysed by 6-phosphogluconate dehydrogenase: gnd (G0Q07_10475), gndA (G0Q07_15775). Alternatively: 6-Phospho-D-gluconate + NAD+ <=> D-Ribulose 5-phosphate + CO2 + NADH + H+ (R10221, EC 1.1.1.343). Catalysed by 6-phosphogluconate dehydrogenase: gnd, gndA.

[Heme biosynthesis, plants and bacteria, glutamate => heme (module M00121, complete in this genome)]
1) L-Glutamate <=> L-Glutamyl-tRNA(Glu). Reaction R05578.
2) L-Glutamyl-tRNA(Glu) <=> (S)-4-Amino-5-oxopentanoate. Reaction R04109.
3) (S)-4-Amino-5-oxopentanoate <=> 5-Aminolevulinate. Reaction R02272.
4) 5-Aminolevulinate <=> Porphobilinogen. 2 5-Aminolevulinate <=> Porphobilinogen + 2 H2O (R00036, EC 4.2.1.24). Catalysed by porphobilinogen synthase: hemB (G0Q07_06225).
5) Porphobilinogen <=> Hydroxymethylbilane. 4 Porphobilinogen + H2O <=> Hydroxymethylbilane + 4 Ammonia (R00084, EC 2.5.1.61). Catalysed by hydroxymethylbilane synthase: hemC (G0Q07_06230).
6) Hydroxymethylbilane <=> Uroporphyrinogen III. Reaction R03165.
7) Uroporphyrinogen III <=> Coproporphyrinogen III. Reaction R03197.
8) Coproporphyrinogen III <=> Protoporphyrinogen IX. Coproporphyrinogen III + 2 S-Adenosyl-L-methionine <=> Protoporphyrinogen IX + 2 CO2 + 2 L-Methionine + 2 5'-Deoxyadenosine (R06895, EC 1.3.98.3). Catalysed by oxygen-independent coproporphyrinogen III oxidase: hemN (G0Q07_01655).
9) Protoporphyrinogen IX <=> Protoporphyrin. Protoporphyrinogen IX + 3 Oxygen <=> Protoporphyrin + 3 Hydrogen peroxide (R03222, EC 1.3.3.4). Catalysed by protoporphyrinogen/coproporphyrinogen III oxidase: hemG (G0Q07_01660).
10) Protoporphyrin <=> Heme. Protoporphyrin + Fe2+ <=> Heme + 2 H+ (R00310, EC 4.98.1.1). Catalysed by protoporphyrin/coproporphyrin ferrochelatase: hemH (G0Q07_01665).

[C5 isoprenoid biosynthesis, non-mevalonate pathway (module M00096, complete in this genome)]
1) D-Glyceraldehyde 3-phosphate + Pyruvate <=> 1-Deoxy-D-xylulose 5-phosphate. Pyruvate + D-Glyceraldehyde 3-phosphate <=> 1-Deoxy-D-xylulose 5-phosphate + CO2 (R05636, EC 2.2.1.7). Catalysed by 1-deoxy-D-xylulose-5-phosphate synthase: dxs (G0Q07_02665).
2) 1-Deoxy-D-xylulose 5-phosphate <=> 2-C-Methyl-D-erythritol 4-phosphate. Reaction R05688.
3) 2-C-Methyl-D-erythritol 4-phosphate <=> 4-(Cytidine 5'-diphospho)-2-C-methyl-D-erythritol. Reaction R05633.
4) 4-(Cytidine 5'-diphospho)-2-C-methyl-D-erythritol <=> 2-Phospho-4-(cytidine 5'-diphospho)-2-C-methyl-D-erythritol. 4-(Cytidine 5'-diphospho)-2-C-methyl-D-erythritol + ATP <=> 2-Phospho-4-(cytidine 5'-diphospho)-2-C-methyl-D-erythritol + ADP (R05634, EC 2.7.1.148). Catalysed by 4-diphosphocytidyl-2-C-methyl-D-erythritol kinase: G0Q07_05880.
5) 2-Phospho-4-(cytidine 5'-diphospho)-2-C-methyl-D-erythritol <=> 2-C-Methyl-D-erythritol 2,4-cyclodiphosphate. Reaction R05637.
6) 2-C-Methyl-D-erythritol 2,4-cyclodiphosphate <=> 1-Hydroxy-2-methyl-2-butenyl 4-diphosphate. 2-C-Methyl-D-erythritol 2,4-cyclodiphosphate + 2 Reduced ferredoxin <=> 1-Hydroxy-2-methyl-2-butenyl 4-diphosphate + H2O + 2 Oxidized ferredoxin (R08689, EC 1.17.7.1). Catalysed by (E)-4-hydroxy-3-methylbut-2-enyl-diphosphate synthase: ispG (G0Q07_02295). Alternatively: 1-Hydroxy-2-methyl-2-butenyl 4-diphosphate + H2O + Oxidized flavodoxin <=> 2-C-Methyl-D-erythritol 2,4-cyclodiphosphate + Reduced flavodoxin (R10859, EC 1.17.7.3). Catalysed by (E)-4-hydroxy-3-methylbut-2-enyl-diphosphate synthase: ispG.
7) 1-Hydroxy-2-methyl-2-butenyl 4-diphosphate <=> Isopentenyl diphosphate. Reaction R05884.
8) Isopentenyl diphosphate <=> Dimethylallyl diphosphate (R01123, EC 5.3.3.2). Catalysed by isopentenyl-diphosphate Delta-isomerase: idi (G0Q07_15415).

[Citrate cycle, second carbon oxidation, 2-oxoglutarate => oxaloacetate (module M00011, complete in this genome)]
1) 2-Oxoglutarate + Enzyme N6-(lipoyl)lysine => [Dihydrolipoyllysine-residue succinyltransferase] S-succinyldihydrolipoyllysine. Reaction R00621 then R03316 or R01700.
2) [Dihydrolipoyllysine-residue succinyltransferase] S-succinyldihydrolipoyllysine => Succinyl-CoA + Enzyme N6-(dihydrolipoyl)lysine. Reaction R02570.
3) Enzyme N6-(dihydrolipoyl)lysine <=> Enzyme N6-(lipoyl)lysine. Enzyme N6-(dihydrolipoyl)lysine + NAD+ <=> Enzyme N6-(lipoyl)lysine + NADH + H+ (R07618, EC 1.8.1.4). Catalysed by dihydrolipoyl dehydrogenase: lpdA (G0Q07_06045), lpdA (G0Q07_07830), lpdA (G0Q07_15875).
Alternative to steps 1-2: 2-Oxoglutarate <=> Succinyl-CoA. 2 Reduced ferredoxin + Succinyl-CoA + CO2 + 2 H+ <=> 2 Oxidized ferredoxin + 2-Oxoglutarate + CoA (R01197, EC 1.2.7.11, 1.2.7.3). Catalysed by 2-oxoglutarate/2-oxoacid ferredoxin oxidoreductase subunit alpha: G0Q07_08430, G0Q07_13145; 2-oxoglutarate/2-oxoacid ferredoxin oxidoreductase subunit beta: G0Q07_08435, G0Q07_13140.
4) Succinyl-CoA <=> Succinate. ATP + Succinate + CoA <=> ADP + Orthophosphate + Succinyl-CoA (R00405, EC 6.2.1.5). Catalysed by succinyl-CoA synthetase alpha subunit: sucD (G0Q07_04560); succinyl-CoA synthetase beta subunit: sucC (G0Q07_04555).
5) Succinate <=> Fumarate. Reaction R02164.
6) Fumarate <=> (S)-Malate. (S)-Malate <=> Fumarate + H2O (R01082, EC 4.2.1.2). Catalysed by fumarate hydratase, class II: fumC (G0Q07_06500).
7) (S)-Malate <=> Oxaloacetate. Reaction R00342 or R00361.

[Glycine cleavage system (module M00621, complete in this genome)]
1) Glycine + Lipoylprotein <=> [Protein]-S8-aminomethyldihydrolipoyllysine + CO2 (R03425, EC 1.4.4.2). Catalysed by glycine cleavage system P protein (glycine dehydrogenase): gcvP (G0Q07_05875).
2) [Protein]-S8-aminomethyldihydrolipoyllysine + Tetrahydrofolate <=> Dihydrolipoylprotein + 5,10-Methylenetetrahydrofolate + Ammonia (R04125, EC 2.1.2.10). Catalysed by glycine cleavage system T protein (aminomethyltransferase): gcvT (G0Q07_05675).
3) Dihydrolipoylprotein <=> Lipoylprotein. Dihydrolipoylprotein + NAD+ <=> Lipoylprotein + NADH + H+ (R03815, EC 1.8.1.4). Catalysed by dihydrolipoyl dehydrogenase: lpdA.
4) From the substrate of step 2: Glycine + Tetrahydrofolate <=> Ammonia + 5,10-Methylenetetrahydrofolate. Glycine + Tetrahydrofolate + NAD+ <=> 5,10-Methylenetetrahydrofolate + Ammonia + CO2 + NADH + H+ (R01221, EC 1.4.1.27). Catalysed by glycine cleavage system P protein (glycine dehydrogenase): gcvP; dihydrolipoyl dehydrogenase: lpdA; glycine cleavage system T protein (aminomethyltransferase): gcvT.

[Pyruvate oxidation, pyruvate => acetyl-CoA (module M00307, complete in this genome)]
1) Pyruvate + Thiamin diphosphate => 2-(alpha-Hydroxyethyl)thiamine diphosphate. Pyruvate + Thiamin diphosphate <=> 2-(alpha-Hydroxyethyl)thiamine diphosphate + CO2 (R00014, EC 1.2.4.1, 2.2.1.6). Catalysed by pyruvate dehydrogenase E1 component: aceE (G0Q07_15865); acetolactate synthase I/III small subunit: ilvN.
2) 2-(alpha-Hydroxyethyl)thiamine diphosphate + Enzyme N6-(lipoyl)lysine <=> [Dihydrolipoyllysine-residue acetyltransferase] S-acetyldihydrolipoyllysine + Thiamin diphosphate (R03270, EC 1.2.4.1). Catalysed by pyruvate dehydrogenase E1 component: aceE.
3) [Dihydrolipoyllysine-residue acetyltransferase] S-acetyldihydrolipoyllysine => Acetyl-CoA + Enzyme N6-(dihydrolipoyl)lysine. Acetyl-CoA + Enzyme N6-(dihydrolipoyl)lysine <=> CoA + [Dihydrolipoyllysine-residue acetyltransferase] S-acetyldihydrolipoyllysine (R02569, EC 2.3.1.12). Catalysed by pyruvate dehydrogenase E2 component (dihydrolipoyllysine-residue acetyltransferase): G0Q07_15870.
Alternative to steps 1-3: Pyruvate <=> Acetyl-CoA. Pyruvate + CoA + NAD+ <=> Acetyl-CoA + CO2 + NADH + H+ (R00209, EC 1.2.1.104). Catalysed by pyruvate dehydrogenase E1 component: aceE; dihydrolipoyl dehydrogenase: lpdA; pyruvate dehydrogenase E2 component (dihydrolipoyllysine-residue acetyltransferase): G0Q07_15870. Alternatively: 2 Reduced ferredoxin + Acetyl-CoA + CO2 + 2 H+ <=> 2 Oxidized ferredoxin + Pyruvate + CoA (R01196, EC 1.2.7.1, 1.2.7.11). Catalysed by 2-oxoglutarate/2-oxoacid ferredoxin oxidoreductase subunit alpha: G0Q07_08430, G0Q07_13145; 2-oxoglutarate/2-oxoacid ferredoxin oxidoreductase subunit beta: G0Q07_08435, G0Q07_13140; pyruvate-ferredoxin/flavodoxin oxidoreductase: nifJ (G0Q07_08480). Alternatively: Pyruvate + CoA + Oxidized flavodoxin <=> Acetyl-CoA + CO2 + Reduced flavodoxin (R10866, EC 1.2.8.1). Catalysed by pyruvate-ferredoxin/flavodoxin oxidoreductase: nifJ.
4) Enzyme N6-(dihydrolipoyl)lysine <=> Enzyme N6-(lipoyl)lysine. Reaction R07618 (lpdA), as in step 3 of module M00011.

[dTDP-L-Rha biosynthesis, Glc-1P => dTDP-L-Rha (module M00793, complete in this genome)]
1) D-Glucose 1-phosphate <=> dTDP-glucose. dTTP + D-Glucose 1-phosphate <=> Diphosphate + dTDP-glucose (R02328, EC 2.7.7.24). Catalysed by glucose-1-phosphate thymidylyltransferase: rfbA (G0Q07_08685).
2) dTDP-glucose <=> dTDP-4-oxo-6-deoxy-D-glucose. dTDP-glucose <=> dTDP-4-oxo-6-deoxy-D-glucose + H2O (R06513, EC 4.2.1.46). Catalysed by dTDP-glucose 4,6-dehydratase: rfbB (G0Q07_03585).
3) dTDP-4-oxo-6-deoxy-D-glucose <=> dTDP-4-dehydro-beta-L-rhamnose (R06514, EC 5.1.3.13). Catalysed by dTDP-4-dehydrorhamnose 3,5-epimerase: rfbC (G0Q07_08690).
4) dTDP-4-dehydro-beta-L-rhamnose <=> dTDP-L-rhamnose. dTDP-L-rhamnose + NADP+ <=> dTDP-4-dehydro-beta-L-rhamnose + NADPH + H+ (R02777, EC 1.1.1.133). Catalysed by dTDP-4-dehydrorhamnose reductase: rfbD (G0Q07_08695).

[Lipoic acid biosynthesis, plants and bacteria, octanoyl-ACP => dihydrolipoyl-E2/H (module M00881, complete in this genome)]
1) Octanoyl-[acp] <=> [Lipoyl-carrier protein E2]-N6-octanoyl-L-lysine. Octanoyl-[acp] + Lipoyl-carrier protein E2 <=> [Lipoyl-carrier protein E2]-N6-octanoyl-L-lysine + Acyl-carrier protein (R12427, EC 2.3.1.181). Catalysed by lipoyl(octanoyl) transferase: lipB (G0Q07_03315).
2) [Lipoyl-carrier protein E2]-N6-octanoyl-L-lysine <=> Enzyme N6-(dihydrolipoyl)lysine. [Lipoyl-carrier protein E2]-N6-octanoyl-L-lysine + [Fe-S] cluster scaffold protein carrying a [4Fe-4S]2+ cluster + 2 S-Adenosyl-L-methionine + 2 Reduced [2Fe-2S] ferredoxin + 8 H+ <=> Enzyme N6-(dihydrolipoyl)lysine + [Fe-S] cluster scaffold protein + 2 Hydrogen sulfide + 4 Fe2+ + 2 L-Methionine + 2 5'-Deoxyadenosine + 2 Oxidized [2Fe-2S] ferredoxin (R12423, EC 2.8.1.8). Catalysed by lipoyl synthase: lipA (G0Q07_03320).
3) From the substrate of step 1: Octanoyl-[acp] <=> [Glycine cleavage system H]-N6-octanoyl-L-lysine. Octanoyl-[acp] + Glycine cleavage system H <=> [Glycine cleavage system H]-N6-octanoyl-L-lysine + Acyl-carrier protein (R12428, EC 2.3.1.181). Catalysed by lipoyl(octanoyl) transferase: lipB.
4) [Glycine cleavage system H]-N6-octanoyl-L-lysine <=> Dihydrolipoylprotein. [Glycine cleavage system H]-N6-octanoyl-L-lysine + [Fe-S] cluster scaffold protein carrying a [4Fe-4S]2+ cluster + 2 S-Adenosyl-L-methionine + 2 Reduced [2Fe-2S] ferredoxin + 8 H+ <=> Dihydrolipoylprotein + [Fe-S] cluster scaffold protein + 2 Hydrogen sulfide + 4 Fe2+ + 2 L-Methionine + 2 5'-Deoxyadenosine + 2 Oxidized [2Fe-2S] ferredoxin (R12424, EC 2.8.1.8). Catalysed by lipoyl synthase: lipA.

[Tryptophan biosynthesis, chorismate => tryptophan (module M00023, complete in this genome)]
1) Chorismate <=> Anthranilate. Reaction R00985 or R00986.
2) Anthranilate <=> N-(5-Phospho-D-ribosyl)anthranilate. N-(5-Phospho-D-ribosyl)anthranilate + Diphosphate <=> Anthranilate + 5-Phospho-alpha-D-ribose 1-diphosphate (R01073, EC 2.4.2.18). Catalysed by anthranilate phosphoribosyltransferase: trpD (G0Q07_17345).
3) N-(5-Phospho-D-ribosyl)anthranilate <=> 1-(2-Carboxyphenylamino)-1-deoxy-D-ribulose 5-phosphate. Reaction R03509.
4) 1-(2-Carboxyphenylamino)-1-deoxy-D-ribulose 5-phosphate <=> Indoleglycerol phosphate. 1-(2-Carboxyphenylamino)-1-deoxy-D-ribulose 5-phosphate <=> Indoleglycerol phosphate + CO2 + H2O (R03508, EC 4.1.1.48). Catalysed by indole-3-glycerol phosphate synthase: trpC (G0Q07_17350).
5) Indoleglycerol phosphate <=> L-Tryptophan. L-Serine + Indoleglycerol phosphate <=> L-Tryptophan + D-Glyceraldehyde 3-phosphate + H2O (R02722, EC 4.2.1.20). Catalysed by tryptophan synthase alpha chain: G0Q07_17365; tryptophan synthase beta chain: trpB (G0Q07_16285).

[ADP-LDmanHep biosynthesis, sedoheptulose-7P => ADP-LDmanHep (module M00064, complete in this genome)]
1) Sedoheptulose 7-phosphate <=> D-glycero-beta-D-manno-Heptose 7-phosphate (R05645, EC 5.3.1.28). Catalysed by D-sedoheptulose 7-phosphate isomerase: G0Q07_05580.
2) D-glycero-beta-D-manno-Heptose 7-phosphate <=> D-glycero-beta-D-manno-Heptose 1,7-bisphosphate. Reaction R05646.
3) D-glycero-beta-D-manno-Heptose 1,7-bisphosphate <=> D-glycero-beta-D-manno-Heptose 1-phosphate. Reaction R05647.
4) D-glycero-beta-D-manno-Heptose 1-phosphate <=> ADP-D-glycero-beta-D-manno-heptose. ATP + D-glycero-beta-D-manno-Heptose 1-phosphate <=> Diphosphate + ADP-D-glycero-beta-D-manno-heptose (R05644, EC 2.7.7.70). Catalysed by D-glycero-beta-D-manno-heptose 1-phosphate adenylyltransferase: rfaE2 (G0Q07_19795).
5) ADP-D-glycero-beta-D-manno-heptose <=> ADP-L-glycero-beta-D-manno-heptose (R05176, EC 5.1.3.20). Catalysed by ADP-L-glycero-D-manno-heptose 6-epimerase: rfaD (G0Q07_07295).

[Citrate cycle, first carbon oxidation, oxaloacetate => 2-oxoglutarate (module M00010, complete in this genome)]
1) Oxaloacetate + Acetyl-CoA <=> Citrate. Reaction R00351.
2) Citrate <=> Isocitrate. Reaction R01325 then R01900 or R01324.
3) Isocitrate <=> 2-Oxoglutarate. Isocitrate + NADP+ <=> Oxalosuccinate + NADPH + H+ (R01899, EC 1.1.1.42). Catalysed by isocitrate dehydrogenase: G0Q07_15460. Then: Oxalosuccinate <=> 2-Oxoglutarate + CO2 (R00268, EC 1.1.1.42). Catalysed by isocitrate dehydrogenase: G0Q07_15460. Alternatively: Isocitrate + NADP+ <=> 2-Oxoglutarate + CO2 + NADPH + H+ (R00267, EC 1.1.1.42). Catalysed by isocitrate dehydrogenase: G0Q07_15460.

[Coenzyme A biosynthesis, pantothenate => CoA (module M00120, complete in this genome)]
1) Pantothenate <=> D-4'-Phosphopantothenate. Reaction R03018.
2) D-4'-Phosphopantothenate <=> (R)-4'-Phosphopantothenoyl-L-cysteine. CTP + D-4'-Phosphopantothenate + L-Cysteine <=> CMP + Diphosphate + (R)-4'-Phosphopantothenoyl-L-cysteine (R04231, EC 6.3.2.5). Catalysed by phosphopantothenoylcysteine decarboxylase / phosphopantothenate---cysteine ligase: coaBC (G0Q07_12405).
3) (R)-4'-Phosphopantothenoyl-L-cysteine <=> Pantetheine 4'-phosphate. (R)-4'-Phosphopantothenoyl-L-cysteine <=> Pantetheine 4'-phosphate + CO2 (R03269, EC 4.1.1.36). Catalysed by phosphopantothenoylcysteine decarboxylase / phosphopantothenate---cysteine ligase: coaBC.
4) Pantetheine 4'-phosphate <=> Dephospho-CoA. ATP + Pantetheine 4'-phosphate <=> Diphosphate + Dephospho-CoA (R03035, EC 2.7.7.3). Catalysed by pantetheine-phosphate adenylyltransferase: coaD (G0Q07_19315).
